Lactobacillus florum 8D (Tjmoutinho/Lactobacillus): Primary bile acid biosynthesis
Organism: Fructilactobacillus florum
6 reactions and 2 genes.
The model file names no subsystems; reactions are grouped by the subsystem or pathway that their identifiers have in BiGG, VMH, KEGG or MetaCyc, so a group may be only a fragment of its pathway.

reaction | equation | compartment | EC | gene rule | PMID
chenodeoxycholoyltaurine amidohydrolase | H2O + Taurochenodeoxycholate <=> Taurine + Chenodiol | cytosol | 3.5.1.24, 3.5.1.74 | 1221538_._3_._peg_._168 | -
Taurocholate amidohydrolase | H2O + Taurocholate <=> Taurine + Cholate | cytosol | 3.5.1.24 | 1221538_._3_._peg_._168 | -
Glycocholate amidohydrolase | H2O + Glycocholate <=> Glycine + Cholate | cytosol | 3.5.1.24 | 1221538_._3_._peg_._168 | -
Glycochenodeoxycholate amidohydrolase | H2O + Glycochenodeoxycholate <=> Glycine + Chenodiol | cytosol | 3.5.1.24 | 1221538_._3_._peg_._168 | -
3alpha,7alpha,12alpha,24-tetrahydroxy-5beta-cholestanoyl-CoA:NAD+ oxidoreductase | NAD + 3alpha,7alpha,12alpha,24-Tetrahydroxy-5beta-cholestanoyl-CoA <=> NADH + H+ + 3alpha,7alpha,12alpha-Trihydroxy-5beta-24-oxocholestanoyl-CoA | cytosol | 1.1.1.35 | 1221538_._3_._peg_._852 | -
3alpha,7alpha,24-trihydroxy-5beta-cholestanoyl-CoA:NAD+ oxidoreductase | NAD + 3alpha,7alpha,24-Trihydroxy-5beta-cholestanoyl-CoA <=> NADH + H+ + 3alpha,7alpha-Dihydroxy-5beta-24-oxocholestanoyl-CoA | cytosol | 1.1.1.35 | 1221538_._3_._peg_._852 | -